Lactobacillus reuteri strain 111v (Tjmoutinho/Lactobacillus): Terpenoid backbone biosynthesis
Organism: Limosilactobacillus reuteri
9 reactions and 8 genes.
The model file names no subsystems; reactions are grouped by the subsystem or pathway that their identifiers have in BiGG, VMH, KEGG or MetaCyc, so a group may be only a fragment of its pathway.

1. ATP:(R)-mevalonate 5-phosphotransferase, EC 2.7.1.36
   ATP + Mevalonic acid <-> ADP + H+ + 5-phosphomevalonate  (cytosol)
   Genes: 1598_._329_._peg_._1616 or 1598_._329_._peg_._1623

2. ATP:(R)-5-phosphomevalonate phosphotransferase, EC 2.7.4.2
   ATP + H+ + 5-phosphomevalonate <-> ADP + 5-diphosphomevalonate  (cytosol)
   Genes: 1598_._329_._peg_._1618

3. ATP:(R)-5-diphosphomevalonate carboxy-lyase (adding ATP; isopentenyl-diphosphate-forming), EC 4.1.1.33
   ATP + 5-diphosphomevalonate -> ADP + Phosphate + CO2 + Isopentenyldiphosphate  (cytosol)
   Genes: 1598_._329_._peg_._1617

4. Isopentenyl-diphosphate delta3-delta2-isomerase, EC 5.3.3.2
   Isopentenyldiphosphate <-> DMAPP  (cytosol)
   Genes: 1598_._329_._peg_._1619

5. Dimethylallyl-diphosphate:isopentenyl-diphosphate, EC 2.5.1.1
   Isopentenyldiphosphate + DMAPP -> PPi + H+ + Geranyldiphosphate  (cytosol)
   Genes: 1598_._329_._peg_._1899

6. Geranyl-diphosphate:isopentenyl-diphosphate geranyltrans-transferase, EC 2.5.1.10
   Isopentenyldiphosphate + Geranyldiphosphate -> PPi + H+ + Farnesyldiphosphate  (cytosol)
   Genes: 1598_._329_._peg_._1899 or 1598_._329_._peg_._1899

7. Undecaprenyl diphosphate synthase, EC 2.5.1.31
   8 Isopentenyldiphosphate + Farnesyldiphosphate <-> 8 PPi + 8 H+ + Bactoprenyl diphosphate  (cytosol)
   Genes: 1598_._329_._peg_._715

8. (2E,6E)-farnesyl-diphosphate:isopentenyl-diphosphate farnesyltranstransferase (adding 3 isopentenyl units), EC 2.5.1.83
   3 Isopentenyldiphosphate + Farnesyldiphosphate -> 3 PPi + 3 H+ + all-trans-Hexaprenyl diphosphate  (cytosol)

9. (R)-Mevalonate:NAD+ oxidoreductase (CoA-acetylating), EC 1.1.1.88
   2 NAD + CoA + Mevalonic acid <-> 2 NADH + 2 H+ + HMG-CoA  (cytosol)
   Genes: 1598_._329_._peg_._2089